Pathway: Biosynthesis of amino acids - Salmonella enterica subsp. enterica serovar Typhimurium D23580
KEGG pathway sev01230
Organism: Salmonella enterica subsp. enterica serovar Typhimurium D23580 (Prokaryotes > Bacteria > Enterobacteria > Salmonella)
The steps and any description are KEGG's general ones. This genome's genes are matched to them by orthology.
Only part of this genome's gene assignments is listed here.
Class: Pathway map

Valine/isoleucine biosynthesis, pyruvate => valine / 2-oxobutanoate => isoleucine (module M00019, complete in this genome):
Step 1: Pyruvate => (S)-2-Acetolactate. (S)-2-Acetolactate + CO2 <=> 2 Pyruvate (R00226, EC 2.2.1.6). Catalysed by acetolactate synthase I/II/III large subunit: STMMW_01221, STMMW_37851, STMMW_38761; acetolactate synthase I/III small subunit: STMMW_01231, STMMW_37841; acetolactate synthase II small subunit: STMMW_38771.
Step 2: (S)-2-Acetolactate <=> 3-Hydroxy-3-methyl-2-oxobutanoic acid (R05071, EC 1.1.1.86). Catalysed by ketol-acid reductoisomerase: STMMW_38841.
Step 3: 3-Hydroxy-3-methyl-2-oxobutanoic acid => (R)-2,3-Dihydroxy-3-methylbutanoate. (R)-2,3-Dihydroxy-3-methylbutanoate + NADP+ <=> 3-Hydroxy-3-methyl-2-oxobutanoic acid + NADPH + H+ (R04440, EC 1.1.1.86). Catalysed by ketol-acid reductoisomerase: STMMW_38841.
- Alternative to steps 2-3: (S)-2-Acetolactate => (R)-2,3-Dihydroxy-3-methylbutanoate. (R)-2,3-Dihydroxy-3-methylbutanoate + NADP+ <=> (S)-2-Acetolactate + NADPH + H+ (R04439, EC 1.1.1.86). Catalysed by ketol-acid reductoisomerase: STMMW_38841.
Step 4: (R)-2,3-Dihydroxy-3-methylbutanoate => 3-Methyl-2-oxobutanoic acid. (R)-2,3-Dihydroxy-3-methylbutanoate <=> 3-Methyl-2-oxobutanoic acid + H2O (R04441, EC 4.2.1.9). Catalysed by dihydroxy-acid dehydratase: STMMW_35201, STMMW_38791.
Step 5: 3-Methyl-2-oxobutanoic acid <=> L-Valine. L-Valine + 2-Oxoglutarate <=> 3-Methyl-2-oxobutanoic acid + L-Glutamate (R01214, EC 2.6.1.42). Catalysed by branched-chain amino acid aminotransferase: STMMW_38781.
Step 6: New starting compound: 2-Oxobutanoate => (S)-2-Aceto-2-hydroxybutanoate. Pyruvate + 2-Oxobutanoate <=> (S)-2-Aceto-2-hydroxybutanoate + CO2 (R08648, EC 2.2.1.6). Catalysed by acetolactate synthase I/II/III large subunit: STMMW_01221, STMMW_37851, STMMW_38761; acetolactate synthase I/III small subunit: STMMW_01231, STMMW_37841; acetolactate synthase II small subunit: STMMW_38771.
Step 7: (S)-2-Aceto-2-hydroxybutanoate <=> (R)-3-Hydroxy-3-methyl-2-oxopentanoate (R05069, EC 1.1.1.86). Catalysed by ketol-acid reductoisomerase: STMMW_38841.
Step 8: (R)-3-Hydroxy-3-methyl-2-oxopentanoate => (R)-2,3-Dihydroxy-3-methylpentanoate. (R)-2,3-Dihydroxy-3-methylpentanoate + NADP+ <=> (R)-3-Hydroxy-3-methyl-2-oxopentanoate + NADPH + H+ (R05068, EC 1.1.1.86). Catalysed by ketol-acid reductoisomerase: STMMW_38841.
Step 9: (R)-2,3-Dihydroxy-3-methylpentanoate => (S)-3-Methyl-2-oxopentanoic acid. (R)-2,3-Dihydroxy-3-methylpentanoate <=> (S)-3-Methyl-2-oxopentanoic acid + H2O (R05070, EC 4.2.1.9). Catalysed by dihydroxy-acid dehydratase: STMMW_35201, STMMW_38791.
Step 10: (S)-3-Methyl-2-oxopentanoic acid <=> L-Isoleucine. L-Isoleucine + 2-Oxoglutarate <=> (S)-3-Methyl-2-oxopentanoic acid + L-Glutamate (R02199, EC 2.6.1.42). Catalysed by branched-chain amino acid aminotransferase: STMMW_38781.

Lysine biosynthesis, succinyl-DAP pathway, aspartate => lysine (module M00016, complete in this genome):
Step 1: L-Aspartate => 4-Phospho-L-aspartate. ATP + L-Aspartate <=> ADP + 4-Phospho-L-aspartate (R00480, EC 2.7.2.4). Catalysed by aspartate kinase: STMMW_41691; bifunctional aspartokinase / homoserine dehydrogenase 1: STMMW_00011; bifunctional aspartokinase / homoserine dehydrogenase 2: STMMW_40661.
Step 2: 4-Phospho-L-aspartate => L-Aspartate 4-semialdehyde. L-Aspartate 4-semialdehyde + Orthophosphate + NADP+ <=> 4-Phospho-L-aspartate + NADPH + H+ (R02291, EC 1.2.1.11). Catalysed by aspartate-semialdehyde dehydrogenase: STMMW_35281.
Step 3: L-Aspartate 4-semialdehyde => (2S,4S)-4-Hydroxy-2,3,4,5-tetrahydrodipicolinate. L-Aspartate 4-semialdehyde + Pyruvate <=> (2S,4S)-4-Hydroxy-2,3,4,5-tetrahydrodipicolinate + H2O (R10147, EC 4.3.3.7). Catalysed by 4-hydroxy-tetrahydrodipicolinate synthase: STMMW_25071.
Step 4: (2S,4S)-4-Hydroxy-2,3,4,5-tetrahydrodipicolinate => 2,3,4,5-Tetrahydrodipicolinate. 2,3,4,5-Tetrahydrodipicolinate + NAD+ + H2O <=> (2S,4S)-4-Hydroxy-2,3,4,5-tetrahydrodipicolinate + NADH + H+ (R04198, EC 1.17.1.8). Catalysed by 4-hydroxy-tetrahydrodipicolinate reductase: STMMW_00651. Alternatively: 2,3,4,5-Tetrahydrodipicolinate + NADP+ + H2O <=> (2S,4S)-4-Hydroxy-2,3,4,5-tetrahydrodipicolinate + NADPH + H+ (R04199, EC 1.17.1.8). Catalysed by 4-hydroxy-tetrahydrodipicolinate reductase: STMMW_00651.
Step 5: 2,3,4,5-Tetrahydrodipicolinate => N-Succinyl-2-L-amino-6-oxoheptanedioate. Succinyl-CoA + 2,3,4,5-Tetrahydrodipicolinate + H2O <=> CoA + N-Succinyl-2-L-amino-6-oxoheptanedioate (R04365, EC 2.3.1.117). Catalysed by 2,3,4,5-tetrahydropyridine-2,6-dicarboxylate N-succinyltransferase: STMMW_02191.
Step 6: N-Succinyl-2-L-amino-6-oxoheptanedioate => N-Succinyl-LL-2,6-diaminoheptanedioate. N-Succinyl-LL-2,6-diaminoheptanedioate + 2-Oxoglutarate <=> N-Succinyl-2-L-amino-6-oxoheptanedioate + L-Glutamate (R04475, EC 2.6.1.17). Catalysed by acetylornithine/N-succinyldiaminopimelate aminotransferase: STMMW_34591.
Step 7: N-Succinyl-LL-2,6-diaminoheptanedioate => LL-2,6-Diaminoheptanedioate. N-Succinyl-LL-2,6-diaminoheptanedioate + H2O <=> Succinate + LL-2,6-Diaminoheptanedioate (R02734, EC 3.5.1.18). Catalysed by succinyl-diaminopimelate desuccinylase: STMMW_25021.
Step 8: LL-2,6-Diaminoheptanedioate <=> meso-2,6-Diaminoheptanedioate (R02735, EC 5.1.1.7). Catalysed by diaminopimelate epimerase: STMMW_39181.
Step 9: meso-2,6-Diaminoheptanedioate => L-Lysine. meso-2,6-Diaminoheptanedioate <=> L-Lysine + CO2 (R00451, EC 4.1.1.20). Catalysed by diaminopimelate decarboxylase: STMMW_29751.

Methionine biosynthesis, aspartate => homoserine => methionine (module M00017, complete in this genome):
Step 1: L-Aspartate => 4-Phospho-L-aspartate. Reaction R00480 (STMMW_41691, STMMW_00011, STMMW_40661), as in step 1 of module M00016.
Step 2: 4-Phospho-L-aspartate => L-Aspartate 4-semialdehyde. Reaction R02291 (STMMW_35281), as in step 2 of module M00016.
Step 3: L-Aspartate 4-semialdehyde => L-Homoserine. L-Homoserine + NAD+ <=> L-Aspartate 4-semialdehyde + NADH + H+ (R01773, EC 1.1.1.3). Catalysed by bifunctional aspartokinase / homoserine dehydrogenase 1: STMMW_00011; bifunctional aspartokinase / homoserine dehydrogenase 2: STMMW_40661. Alternatively: L-Homoserine + NADP+ <=> L-Aspartate 4-semialdehyde + NADPH + H+ (R01775, EC 1.1.1.3). Catalysed by bifunctional aspartokinase / homoserine dehydrogenase 1: STMMW_00011; bifunctional aspartokinase / homoserine dehydrogenase 2: STMMW_40661.
Step 4: L-Homoserine => O-Succinyl-L-homoserine. Succinyl-CoA + L-Homoserine <=> CoA + O-Succinyl-L-homoserine (R01777, EC 2.3.1.46). Catalysed by homoserine O-succinyltransferase/O-acetyltransferase: STMMW_41311.
Step 5: O-Succinyl-L-homoserine => L-Cystathionine. O-Succinyl-L-homoserine + L-Cysteine <=> L-Cystathionine + Succinate (R03260, EC 2.5.1.48). Catalysed by cystathionine gamma-synthase: STMMW_40651.
Step 6: From the product of step 3: L-Homoserine => O-Phospho-L-homoserine. ATP + L-Homoserine <=> ADP + O-Phospho-L-homoserine (R01771, EC 2.7.1.39). Catalysed by homoserine kinase: STMMW_00021.
Step 7: O-Phospho-L-homoserine => L-Cystathionine. Reaction R13363.
Step 8: L-Cystathionine => L-Homocysteine. L-Cystathionine + H2O <=> L-Homocysteine + Ammonia + Pyruvate (R01286, EC 4.4.1.13). Catalysed by cysteine-S-conjugate beta-lyase: STMMW_31211; cysteine-S-conjugate beta-lyase: STMMW_15521.
Step 9: L-Homocysteine => L-Methionine. 5-Methyltetrahydrofolate + L-Homocysteine <=> Tetrahydrofolate + L-Methionine (R00946, EC 2.1.1.13). Catalysed by 5-methyltetrahydrofolate--homocysteine methyltransferase: STMMW_41371. Alternatively: 5-Methyltetrahydropteroyltri-L-glutamate + L-Homocysteine <=> Tetrahydropteroyltri-L-glutamate + L-Methionine (R04405, EC 2.1.1.14). Catalysed by 5-methyltetrahydropteroyltriglutamate--homocysteine methyltransferase: STMMW_39361.

Histidine biosynthesis, PRPP => histidine (module M00026, complete in this genome):
Step 1: 5-Phospho-alpha-D-ribose 1-diphosphate => 1-(5-Phospho-D-ribosyl)-ATP. 1-(5-Phospho-D-ribosyl)-ATP + Diphosphate <=> ATP + 5-Phospho-alpha-D-ribose 1-diphosphate (R01071, EC 2.4.2.17). Catalysed by ATP phosphoribosyltransferase: STMMW_21021.
Step 2: 1-(5-Phospho-D-ribosyl)-ATP => Phosphoribosyl-AMP. 1-(5-Phospho-D-ribosyl)-ATP + H2O <=> Phosphoribosyl-AMP + Diphosphate (R04035, EC 3.6.1.31). Catalysed by phosphoribosyl-AMP cyclohydrolase / phosphoribosyl-ATP pyrophosphohydrolase: STMMW_21091.
Step 3: Phosphoribosyl-AMP => 5-(5-Phospho-D-ribosylaminoformimino)-1-(5-phosphoribosyl)-imidazole-4-carboxamide. Phosphoribosyl-AMP + H2O <=> 5-(5-Phospho-D-ribosylaminoformimino)-1-(5-phosphoribosyl)-imidazole-4-carboxamide (R04037, EC 3.5.4.19). Catalysed by phosphoribosyl-AMP cyclohydrolase / phosphoribosyl-ATP pyrophosphohydrolase: STMMW_21091.
Step 4: 5-(5-Phospho-D-ribosylaminoformimino)-1-(5-phosphoribosyl)-imidazole-4-carboxamide <=> N-(5'-Phospho-D-1'-ribulosylformimino)-5-amino-1-(5''-phospho-D-ribosyl)-4-imidazolecarboxamide (R04640, EC 5.3.1.16). Catalysed by phosphoribosylformimino-5-aminoimidazole carboxamide ribotide isomerase: STMMW_21071.
Step 5: N-(5'-Phospho-D-1'-ribulosylformimino)-5-amino-1-(5''-phospho-D-ribosyl)-4-imidazolecarboxamide => D-erythro-1-(Imidazol-4-yl)glycerol 3-phosphate. N-(5'-Phospho-D-1'-ribulosylformimino)-5-amino-1-(5''-phospho-D-ribosyl)-4-imidazolecarboxamide + L-Glutamine <=> D-erythro-1-(Imidazol-4-yl)glycerol 3-phosphate + 1-(5'-Phosphoribosyl)-5-amino-4-imidazolecarboxamide + L-Glutamate (R04558, EC 4.3.2.10). Catalysed by imidazole glycerol-phosphate synthase subunit HisF: STMMW_21081; imidazole glycerol-phosphate synthase subunit HisH: STMMW_21061.
Step 6: D-erythro-1-(Imidazol-4-yl)glycerol 3-phosphate => 3-(Imidazol-4-yl)-2-oxopropyl phosphate. D-erythro-1-(Imidazol-4-yl)glycerol 3-phosphate <=> 3-(Imidazol-4-yl)-2-oxopropyl phosphate + H2O (R03457, EC 4.2.1.19). Catalysed by imidazoleglycerol-phosphate dehydratase / histidinol-phosphatase: STMMW_21051.
Step 7: 3-(Imidazol-4-yl)-2-oxopropyl phosphate => L-Histidinol phosphate. L-Histidinol phosphate + 2-Oxoglutarate <=> 3-(Imidazol-4-yl)-2-oxopropyl phosphate + L-Glutamate (R03243, EC 2.6.1.9). Catalysed by histidinol-phosphate aminotransferase: STMMW_21041.
Step 8: L-Histidinol phosphate => L-Histidinol. L-Histidinol phosphate + H2O <=> L-Histidinol + Orthophosphate (R03013, EC 3.1.3.15). Catalysed by imidazoleglycerol-phosphate dehydratase / histidinol-phosphatase: STMMW_21051.
Step 9: L-Histidinol => L-Histidinal. L-Histidinol + NAD+ <=> L-Histidinal + NADH + H+ (R03012, EC 1.1.1.23). Catalysed by histidinol dehydrogenase: STMMW_21031.
Step 10: L-Histidinal => L-Histidine. L-Histidinal + H2O + NAD+ <=> L-Histidine + NADH + H+ (R01163, EC 1.1.1.23). Catalysed by histidinol dehydrogenase: STMMW_21031.

Shikimate pathway, phosphoenolpyruvate + erythrose-4P => chorismate (module M00022, complete in this genome):
Step 1: Phosphoenolpyruvate + D-Erythrose 4-phosphate => 2-Dehydro-3-deoxy-D-arabino-heptonate 7-phosphate. Phosphoenolpyruvate + D-Erythrose 4-phosphate + H2O <=> 2-Dehydro-3-deoxy-D-arabino-heptonate 7-phosphate + Orthophosphate (R01826, EC 2.5.1.54). Catalysed by 3-deoxy-7-phosphoheptulonate synthase: STMMW_08121, STMMW_13541, STMMW_26841.
Step 2: 2-Dehydro-3-deoxy-D-arabino-heptonate 7-phosphate => 3-Dehydroquinate. 2-Dehydro-3-deoxy-D-arabino-heptonate 7-phosphate <=> 3-Dehydroquinate + Orthophosphate (R03083, EC 4.2.3.4). Catalysed by 3-dehydroquinate synthase: STMMW_34761.
Step 3: 3-Dehydroquinate => 3-Dehydroshikimate. 3-Dehydroquinate <=> 3-Dehydroshikimate + H2O (R03084, EC 4.2.1.10). Catalysed by 3-dehydroquinate dehydratase I: STMMW_13651.
Step 4: 3-Dehydroshikimate => Shikimate. Shikimate + NADP+ <=> 3-Dehydroshikimate + NADPH + H+ (R02413, EC 1.1.1.25). Catalysed by shikimate dehydrogenase: STMMW_33941.
Step 5: Shikimate => Shikimate 3-phosphate. ATP + Shikimate <=> ADP + Shikimate 3-phosphate (R02412, EC 2.7.1.71). Catalysed by shikimate kinase: STMMW_04581, STMMW_34771.
Step 6: Shikimate 3-phosphate => 5-O-(1-Carboxyvinyl)-3-phosphoshikimate. Phosphoenolpyruvate + Shikimate 3-phosphate <=> Orthophosphate + 5-O-(1-Carboxyvinyl)-3-phosphoshikimate (R03460, EC 2.5.1.19). Catalysed by 3-phosphoshikimate 1-carboxyvinyltransferase: STMMW_09891.
Step 7: 5-O-(1-Carboxyvinyl)-3-phosphoshikimate => Chorismate. 5-O-(1-Carboxyvinyl)-3-phosphoshikimate <=> Chorismate + Orthophosphate (R01714, EC 4.2.3.5). Catalysed by chorismate synthase: STMMW_24061.

Tryptophan biosynthesis, chorismate => tryptophan (module M00023, complete in this genome):
Step 1: Chorismate => Anthranilate. Chorismate + Ammonia <=> Anthranilate + Pyruvate + H2O (R00985, EC 4.1.3.27). Catalysed by anthranilate synthase component I: STMMW_17181; anthranilate synthase/phosphoribosyltransferase: STMMW_17191. Alternatively: Chorismate + L-Glutamine <=> Anthranilate + Pyruvate + L-Glutamate (R00986, EC 4.1.3.27). Catalysed by anthranilate synthase component I: STMMW_17181; anthranilate synthase/phosphoribosyltransferase: STMMW_17191.
Step 2: Anthranilate => N-(5-Phospho-D-ribosyl)anthranilate. N-(5-Phospho-D-ribosyl)anthranilate + Diphosphate <=> Anthranilate + 5-Phospho-alpha-D-ribose 1-diphosphate (R01073, EC 2.4.2.18). Catalysed by anthranilate synthase/phosphoribosyltransferase: STMMW_17191.
Step 3: N-(5-Phospho-D-ribosyl)anthranilate <=> 1-(2-Carboxyphenylamino)-1-deoxy-D-ribulose 5-phosphate (R03509, EC 5.3.1.24). Catalysed by indole-3-glycerol phosphate synthase / phosphoribosylanthranilate isomerase: STMMW_17201.
Step 4: 1-(2-Carboxyphenylamino)-1-deoxy-D-ribulose 5-phosphate => Indoleglycerol phosphate. 1-(2-Carboxyphenylamino)-1-deoxy-D-ribulose 5-phosphate <=> Indoleglycerol phosphate + CO2 + H2O (R03508, EC 4.1.1.48). Catalysed by indole-3-glycerol phosphate synthase / phosphoribosylanthranilate isomerase: STMMW_17201.
Step 5: Indoleglycerol phosphate => L-Tryptophan. L-Serine + Indoleglycerol phosphate <=> L-Tryptophan + D-Glyceraldehyde 3-phosphate + H2O (R02722, EC 4.2.1.20). Catalysed by tryptophan synthase alpha chain: STMMW_17221; tryptophan synthase beta chain: STMMW_17211.

Glycolysis, core module involving three-carbon compounds (module M00002, complete in this genome):
Step 1: Glycerone phosphate <=> D-Glyceraldehyde 3-phosphate. D-Glyceraldehyde 3-phosphate <=> Glycerone phosphate (R01015, EC 5.3.1.1). Catalysed by triosephosphate isomerase (TIM): STMMW_40461.
Step 2: D-Glyceraldehyde 3-phosphate <=> 3-Phospho-D-glyceroyl phosphate. D-Glyceraldehyde 3-phosphate + Orthophosphate + NAD+ <=> 3-Phospho-D-glyceroyl phosphate + NADH + H+ (R01061, EC 1.2.1.12). Catalysed by glyceraldehyde 3-phosphate dehydrogenase (phosphorylating): STMMW_12971.
Step 3: 3-Phospho-D-glyceroyl phosphate <=> 3-Phospho-D-glycerate. ATP + 3-Phospho-D-glycerate <=> ADP + 3-Phospho-D-glyceroyl phosphate (R01512, EC 2.7.2.3). Catalysed by phosphoglycerate kinase: STMMW_30301.
Step 4: 3-Phospho-D-glycerate <=> 2-Phospho-D-glycerate. 2-Phospho-D-glycerate <=> 3-Phospho-D-glycerate (R01518, EC 5.4.2.11, 5.4.2.12). Catalysed by 2,3-bisphosphoglycerate-dependent phosphoglycerate mutase: STMMW_08241; 2,3-bisphosphoglycerate-independent phosphoglycerate mutase: STMMW_36921; 2,3-bisphosphoglycerate-dependent phosphoglycerate mutase: STMMW_45281.
Step 5: 2-Phospho-D-glycerate <=> Phosphoenolpyruvate. 2-Phospho-D-glycerate <=> Phosphoenolpyruvate + H2O (R00658, EC 4.2.1.11). Catalysed by enolase 1/2/3: STMMW_29151.
Step 6: Phosphoenolpyruvate => Pyruvate. ATP + Pyruvate <=> ADP + Phosphoenolpyruvate (R00200, EC 2.7.1.40). Catalysed by pyruvate kinase: STMMW_13831, STMMW_18691.

Ornithine biosynthesis, glutamate => ornithine (module M00028, complete in this genome):
Step 1: L-Glutamate => N-Acetyl-L-glutamate. Acetyl-CoA + L-Glutamate <=> CoA + N-Acetyl-L-glutamate (R00259, EC 2.3.1.1). Catalysed by amino-acid N-acetyltransferase: STMMW_29531.
Step 2: N-Acetyl-L-glutamate => N-Acetyl-L-glutamate 5-phosphate. ATP + N-Acetyl-L-glutamate <=> ADP + N-Acetyl-L-glutamate 5-phosphate (R02649, EC 2.7.2.8). Catalysed by acetylglutamate kinase: STMMW_40871.
Step 3: N-Acetyl-L-glutamate 5-phosphate => N-Acetyl-L-glutamate 5-semialdehyde. N-Acetyl-L-glutamate 5-semialdehyde + Orthophosphate + NADP+ <=> N-Acetyl-L-glutamate 5-phosphate + NADPH + H+ (R03443, EC 1.2.1.38). Catalysed by N-acetyl-gamma-glutamyl-phosphate reductase: STMMW_40861.
Step 4: N-Acetyl-L-glutamate 5-semialdehyde => N-Acetylornithine. N-Acetylornithine + 2-Oxoglutarate <=> N-Acetyl-L-glutamate 5-semialdehyde + L-Glutamate (R02283, EC 2.6.1.11). Catalysed by acetylornithine/N-succinyldiaminopimelate aminotransferase: STMMW_34591.
Step 5: N-Acetylornithine => L-Ornithine. N-Acetylornithine + H2O <=> Acetate + L-Ornithine (R00669, EC 3.5.1.16). Catalysed by acetylornithine deacetylase: STMMW_40851.

Pentose phosphate pathway, non-oxidative phase, fructose-6P => ribose-5P (module M00007, complete in this genome):
Step 1: D-Fructose 6-phosphate + D-Glyceraldehyde 3-phosphate <=> D-Erythrose 4-phosphate + D-Xylulose 5-phosphate (R01067, EC 2.2.1.1). Catalysed by transketolase: STMMW_23621, STMMW_23631, STMMW_24931, STMMW_30371.
Step 2: D-Erythrose 4-phosphate + D-Fructose 6-phosphate <=> Sedoheptulose 7-phosphate + D-Glyceraldehyde 3-phosphate. Sedoheptulose 7-phosphate + D-Glyceraldehyde 3-phosphate <=> D-Erythrose 4-phosphate + D-Fructose 6-phosphate (R08575, EC 2.2.1.2). Catalysed by transaldolase: STMMW_00061, STMMW_24921.
Step 3: Sedoheptulose 7-phosphate + D-Glyceraldehyde 3-phosphate <=> D-Ribose 5-phosphate + D-Xylulose 5-phosphate (R01641, EC 2.2.1.1). Catalysed by transketolase: STMMW_23621, STMMW_23631, STMMW_24931, STMMW_30371.
Step 4: D-Xylulose 5-phosphate <=> D-Ribulose 5-phosphate. D-Ribulose 5-phosphate <=> D-Xylulose 5-phosphate (R01529, EC 5.1.3.1). Catalysed by ribulose-phosphate 3-epimerase: STMMW_34731, STMMW_40451.
Step 5: D-Ribulose 5-phosphate <=> D-Ribose 5-phosphate. D-Ribose 5-phosphate <=> D-Ribulose 5-phosphate (R01056, EC 5.3.1.6). Catalysed by ribose 5-phosphate isomerase A: STMMW_30231.

Formaldehyde assimilation, ribulose monophosphate pathway (module M00345, complete in this genome):
Step 1: D-Ribulose 5-phosphate + Formaldehyde <=> D-arabino-Hex-3-ulose 6-phosphate (R05338, EC 4.1.2.43). Catalysed by 3-hexulose-6-phosphate synthase: STMMW_27231.
Step 2: D-arabino-Hex-3-ulose 6-phosphate <=> D-Fructose 6-phosphate (R05339, EC 5.3.1.27). Catalysed by 6-phospho-3-hexuloisomerase: STMMW_27241.
Step 3: D-Fructose 6-phosphate <=> D-Fructose 1,6-bisphosphate. ATP + D-Fructose 6-phosphate <=> ADP + D-Fructose 1,6-bisphosphate (R00756, EC 2.7.1.11). Catalysed by 6-phosphofructokinase 1: STMMW_40271; 6-phosphofructokinase 2: STMMW_13331.
Step 4: D-Fructose 1,6-bisphosphate <=> D-Glyceraldehyde 3-phosphate. D-Fructose 1,6-bisphosphate <=> Glycerone phosphate + D-Glyceraldehyde 3-phosphate (R01068, EC 4.1.2.13). Catalysed by fructose-bisphosphate aldolase, class II: STMMW_30291; fructose-bisphosphate aldolase, class I: STMMW_21721.

Serine biosynthesis, glycerate-3P => serine (module M00020, complete in this genome):
Step 1: 3-Phospho-D-glycerate <=> 3-Phosphonooxypyruvate. 3-Phospho-D-glycerate + NAD+ <=> 3-Phosphonooxypyruvate + NADH + H+ (R01513, EC 1.1.1.95). Catalysed by D-3-phosphoglycerate dehydrogenase / 2-oxoglutarate reductase: STMMW_30221.
Step 2: 3-Phosphonooxypyruvate <=> O-Phospho-L-serine. O-Phospho-L-serine + 2-Oxoglutarate <=> 3-Phosphonooxypyruvate + L-Glutamate (R04173, EC 2.6.1.52). Catalysed by phosphoserine aminotransferase: STMMW_09881.
Step 3: O-Phospho-L-serine => L-Serine. O-Phospho-L-serine + H2O <=> L-Serine + Orthophosphate (R00582, EC 3.1.3.3). Catalysed by phosphoserine phosphatase: STMMW_45211.

Phenylalanine biosynthesis, chorismate => phenylpyruvate => phenylalanine (module M00024, complete in this genome):
Step 1: Chorismate <=> Prephenate (R01715, EC 5.4.99.5). Catalysed by chorismate mutase: STMMW_12751; chorismate mutase / prephenate dehydratase: STMMW_26811; chorismate mutase / prephenate dehydrogenase: STMMW_26831.
Step 2: Prephenate => Phenylpyruvate. Prephenate <=> Phenylpyruvate + H2O + CO2 (R01373, EC 4.2.1.51). Catalysed by chorismate mutase / prephenate dehydratase: STMMW_26811.
Step 3: Phenylpyruvate => L-Phenylalanine. L-Phenylalanine + 2-Oxoglutarate <=> Phenylpyruvate + L-Glutamate (R00694, EC 2.6.1.1, 2.6.1.57, 2.6.1.9). Catalysed by aspartate aminotransferase: STMMW_10091; histidinol-phosphate aminotransferase: STMMW_21041; aromatic-amino-acid transaminase: STMMW_41981.

Tyrosine biosynthesis, chorismate => HPP => tyrosine (module M00025, complete in this genome):
Step 1: Chorismate => Prephenate. Reaction R01715 (STMMW_12751, STMMW_26811, STMMW_26831), as in step 1 of module M00024.
Step 2: Prephenate => 3-(4-Hydroxyphenyl)pyruvate. Prephenate + NAD+ <=> 3-(4-Hydroxyphenyl)pyruvate + CO2 + NADH + H+ (R01728, EC 1.3.1.12). Catalysed by chorismate mutase / prephenate dehydrogenase: STMMW_26831.
Step 3: 3-(4-Hydroxyphenyl)pyruvate => L-Tyrosine. L-Tyrosine + 2-Oxoglutarate <=> 3-(4-Hydroxyphenyl)pyruvate + L-Glutamate (R00734, EC 2.6.1.1, 2.6.1.57, 2.6.1.9). Catalysed by aspartate aminotransferase: STMMW_10091; histidinol-phosphate aminotransferase: STMMW_21041; aromatic-amino-acid transaminase: STMMW_41981.

Citrate cycle, first carbon oxidation, oxaloacetate => 2-oxoglutarate (module M00010, complete in this genome):
Step 1: Oxaloacetate + Acetyl-CoA => Citrate. Citrate + CoA <=> Acetyl-CoA + H2O + Oxaloacetate (R00351, EC 2.3.3.1, 2.3.3.5). Catalysed by citrate synthase: STMMW_07871; 2-methylcitrate synthase: STMMW_04391.
Step 2: Citrate => Isocitrate. Citrate <=> cis-Aconitate + H2O (R01325, EC 4.2.1.3). Catalysed by aconitate hydratase: STMMW_17071; aconitate hydratase 2 / 2-methylisocitrate dehydratase: STMMW_01641. Then: Isocitrate <=> cis-Aconitate + H2O (R01900, EC 4.2.1.3). Catalysed by aconitate hydratase: STMMW_17071; aconitate hydratase 2 / 2-methylisocitrate dehydratase: STMMW_01641. Alternatively: Citrate <=> Isocitrate (R01324, EC 4.2.1.3). Catalysed by aconitate hydratase: STMMW_17071; aconitate hydratase 2 / 2-methylisocitrate dehydratase: STMMW_01641.
Step 3: Isocitrate => 2-Oxoglutarate. Isocitrate + NADP+ <=> Oxalosuccinate + NADPH + H+ (R01899, EC 1.1.1.42). Catalysed by isocitrate dehydrogenase: STMMW_12481. Then: Oxalosuccinate <=> 2-Oxoglutarate + CO2 (R00268, EC 1.1.1.42). Catalysed by isocitrate dehydrogenase: STMMW_12481. Alternatively: Isocitrate + NADP+ <=> 2-Oxoglutarate + CO2 + NADPH + H+ (R00267, EC 1.1.1.42). Catalysed by isocitrate dehydrogenase: STMMW_12481.

Proline biosynthesis, glutamate => proline (module M00015, complete in this genome):
Step 1: L-Glutamate => L-Glutamyl 5-phosphate. ATP + L-Glutamate <=> ADP + L-Glutamyl 5-phosphate (R00239, EC 2.7.2.11). Catalysed by glutamate 5-kinase: STMMW_03321.
Step 2: L-Glutamyl 5-phosphate => L-Glutamate 5-semialdehyde. L-Glutamate 5-semialdehyde + Orthophosphate + NADP+ <=> L-Glutamyl 5-phosphate + NADPH + H+ (R03313, EC 1.2.1.41). Catalysed by glutamate-5-semialdehyde dehydrogenase: STMMW_03331.
Step 3: L-Glutamate 5-semialdehyde => (S)-1-Pyrroline-5-carboxylate. L-Glutamate 5-semialdehyde <=> (S)-1-Pyrroline-5-carboxylate + H2O (R03314). Non-enzymatic.
Step 4: (S)-1-Pyrroline-5-carboxylate => L-Proline. L-Proline + NADP+ <=> (S)-1-Pyrroline-5-carboxylate + NADPH + H+ (R01251, EC 1.5.1.2). Catalysed by pyrroline-5-carboxylate reductase: STMMW_04561.

Arginine biosynthesis, ornithine => arginine (module M00844, complete in this genome):
Step 1: Carbamoyl phosphate + L-Ornithine => L-Citrulline. Carbamoyl phosphate + L-Ornithine <=> Orthophosphate + L-Citrulline (R01398, EC 2.1.3.3). Catalysed by ornithine carbamoyltransferase: STMMW_44101, STMMW_44151.
Step 2: L-Citrulline + L-Aspartate => N-(L-Arginino)succinate. ATP + L-Citrulline + L-Aspartate <=> AMP + Diphosphate + N-(L-Arginino)succinate (R01954, EC 6.3.4.5). Catalysed by argininosuccinate synthase: STMMW_32891.
Step 3: N-(L-Arginino)succinate => L-Arginine + Fumarate. N-(L-Arginino)succinate <=> Fumarate + L-Arginine (R01086, EC 4.3.2.1). Catalysed by argininosuccinate lyase: STMMW_40881.

Cysteine biosynthesis, serine => cysteine (module M00021, complete in this genome):
Step 1: L-Serine => O-Acetyl-L-serine. L-Serine + Acetyl-CoA <=> O-Acetyl-L-serine + CoA (R00586, EC 2.3.1.30). Catalysed by serine O-acetyltransferase: STMMW_36871.
Step 2: O-Acetyl-L-serine + Hydrogen sulfide => L-Cysteine. O-Acetyl-L-serine + Hydrogen sulfide <=> L-Cysteine + Acetate (R00897, EC 2.5.1.47). Catalysed by cysteine synthase: STMMW_05291, STMMW_24491.

Isoleucine biosynthesis, pyruvate => 2-oxobutanoate (module M00535, partly present):
Step 1: Pyruvate => (R)-2-Methylmalate. Reaction R07399.
Step 2: (R)-2-Methylmalate => 2-Methylmaleate. (R)-2-Methylmalate <=> 2-Methylmaleate + H2O (R03896, EC 4.2.1.35). Catalysed by 3-isopropylmalate/(R)-2-methylmalate dehydratase large subunit: STMMW_01171, STMMW_03991; 3-isopropylmalate/(R)-2-methylmalate dehydratase small subunit: STMMW_01161, STMMW_04001.
Step 3: 2-Methylmaleate => D-erythro-3-Methylmalate. 2-Methylmaleate + H2O <=> D-erythro-3-Methylmalate (R03898, EC 4.2.1.35). Catalysed by 3-isopropylmalate/(R)-2-methylmalate dehydratase large subunit: STMMW_01171, STMMW_03991; 3-isopropylmalate/(R)-2-methylmalate dehydratase small subunit: STMMW_01161, STMMW_04001.
Step 4: D-erythro-3-Methylmalate => 2-Oxobutanoate. 2-Oxobutanoate + CO2 + NADH + H+ <=> D-erythro-3-Methylmalate + NAD+ (R00994, EC 1.1.1.85). Catalysed by 3-isopropylmalate dehydrogenase: STMMW_01181.

Cysteine biosynthesis, methionine => cysteine (module M00609, partly present):
Step 1: L-Methionine => S-Adenosyl-L-methionine. Orthophosphate + Diphosphate + S-Adenosyl-L-methionine <=> ATP + L-Methionine + H2O (R00177, EC 2.5.1.6). Catalysed by S-adenosylmethionine synthetase: STMMW_30511.
Step 2: S-Adenosyl-L-methionine => S-Adenosyl-L-homocysteine. Reaction R10404.
Step 3: S-Adenosyl-L-homocysteine => S-Ribosyl-L-homocysteine. S-Adenosyl-L-homocysteine + H2O <=> S-Ribosyl-L-homocysteine + Adenine (R00194, EC 3.2.2.9). Catalysed by adenosylhomocysteine nucleosidase: STMMW_02131.
Step 4: S-Ribosyl-L-homocysteine => L-Homocysteine. S-Ribosyl-L-homocysteine <=> (S)-4,5-Dihydroxypentane-2,3-dione + L-Homocysteine (R01291, EC 4.4.1.21). Catalysed by S-ribosylhomocysteine lyase: STMMW_27841.
Step 5: L-Homocysteine => L-Cystathionine. Reaction R10305.
Step 6: L-Cystathionine => L-Cysteine. Reaction R01001.

Further reactions:
- N-Acetyl-L-citrulline => L-Citrulline. N-Acetyl-L-citrulline + H2O <=> Acetate + L-Citrulline (R09107, EC 3.5.1.16). Catalysed by acetylornithine deacetylase: STMMW_40851.
- L-Threonine => 2-Oxobutanoate. L-Threonine <=> 2-Oxobutanoate + Ammonia (R00996, EC 4.3.1.19). Catalysed by threonine dehydratase: STMMW_32441, STMMW_38801.
- O-Phospho-L-homoserine => L-Threonine. O-Phospho-L-homoserine + H2O <=> L-Threonine + Orthophosphate (R01466, EC 4.2.3.1). Catalysed by threonine synthase: STMMW_00031.
- Prephenate => L-Arogenate. Oxaloacetate + L-Arogenate <=> L-Aspartate + Prephenate (R01731, EC 2.6.1.57). Catalysed by aromatic-amino-acid transaminase: STMMW_41981.
- L-Arogenate => L-Phenylalanine. L-Arogenate <=> L-Phenylalanine + H2O + CO2 (R00691, EC 4.2.1.51). Catalysed by chorismate mutase / prephenate dehydratase: STMMW_26811.
- D-Ribose 5-phosphate => 5-Phospho-alpha-D-ribose 1-diphosphate. ATP + D-Ribose 5-phosphate <=> AMP + 5-Phospho-alpha-D-ribose 1-diphosphate (R01049, EC 2.7.6.1). Catalysed by ribose-phosphate pyrophosphokinase: STMMW_17721.
- 3-Methyl-2-oxobutanoic acid => alpha-Isopropylmalate. alpha-Isopropylmalate + CoA <=> Acetyl-CoA + 3-Methyl-2-oxobutanoic acid + H2O (R01213, EC 2.3.3.13). Catalysed by 2-isopropylmalate synthase: STMMW_01191.
- alpha-Isopropylmalate => (2R,3S)-3-Isopropylmalate. (2R,3S)-3-Isopropylmalate <=> alpha-Isopropylmalate (R10170, EC 4.2.1.33). Catalysed by 3-isopropylmalate/(R)-2-methylmalate dehydratase large subunit: STMMW_01171, STMMW_03991; 3-isopropylmalate/(R)-2-methylmalate dehydratase small subunit: STMMW_01161, STMMW_04001.
- (2R,3S)-3-Isopropylmalate => 4-Methyl-2-oxopentanoate. (2R,3S)-3-Isopropylmalate + NAD+ <=> 4-Methyl-2-oxopentanoate + CO2 + NADH + H+ (R10052, EC 1.1.1.85). Catalysed by 3-isopropylmalate dehydrogenase: STMMW_01181.
- L-Aspartate <=> Oxaloacetate. L-Aspartate + 2-Oxoglutarate <=> Oxaloacetate + L-Glutamate (R00355, EC 2.6.1.1). Catalysed by aspartate aminotransferase: STMMW_10091.
- L-Aspartate => L-Asparagine. ATP + L-Aspartate + Ammonia <=> AMP + Diphosphate + L-Asparagine (R00483, EC 6.3.1.1). Catalysed by aspartate--ammonia ligase: STMMW_38611.
- L-Aspartate => L-Asparagine. ATP + L-Aspartate + L-Glutamine + H2O <=> AMP + Diphosphate + L-Asparagine + L-Glutamate (R00578, EC 6.3.5.4). Catalysed by asparagine synthase (glutamine-hydrolysing): STMMW_07381.
- L-Glutamate => L-Glutamine. ATP + L-Glutamate + Ammonia <=> ADP + Orthophosphate + L-Glutamine (R00253, EC 6.3.1.2). Catalysed by glutamine synthetase: STMMW_39711.
- L-Glutamine => L-Glutamate. 2 L-Glutamate + NADP+ <=> L-Glutamine + 2-Oxoglutarate + NADPH + H+ (R00114, EC 1.4.1.13). Catalysed by glutamate synthase (NADPH) large chain: STMMW_33291; glutamate synthase (NADPH) small chain: STMMW_33301.
- L-Threonine <=> Glycine. L-Threonine <=> Glycine + Acetaldehyde (R00751, EC 4.1.2.48). Catalysed by threonine aldolase: STMMW_09471.
- Glycine <=> L-Serine. 5,10-Methylenetetrahydrofolate + Glycine + H2O <=> Tetrahydrofolate + L-Serine (R00945, EC 2.1.2.1). Catalysed by glycine hydroxymethyltransferase: STMMW_25721.
- L-Serine => Pyruvate. L-Serine <=> Pyruvate + Ammonia (R00220, EC 4.3.1.17, 4.3.1.19). Catalysed by L-serine dehydratase: STMMW_18181, STMMW_22281, STMMW_29341, STMMW_32401; threonine dehydratase: STMMW_32441, STMMW_38801.
- 2-Oxoglutarate <=> L-Glutamate. L-Alanine + 2-Oxoglutarate <=> Pyruvate + L-Glutamate (R00258, EC 2.6.1.2). Catalysed by alanine-synthesizing transaminase: STMMW_23531.
- (S)-1-Pyrroline-5-carboxylate => L-Proline. L-Proline + NAD+ <=> (S)-1-Pyrroline-5-carboxylate + NADH + H+ (R01248, EC 1.5.1.2). Catalysed by pyrroline-5-carboxylate reductase: STMMW_04561.
- O-Phospho-L-serine => L-Cysteine. O-Phospho-L-serine + Hydrogen sulfide <=> L-Cysteine + Orthophosphate (R07274, EC 2.5.1.47). Catalysed by cysteine synthase: STMMW_05291, STMMW_24491.
- O-Acetyl-L-serine => S-Sulfo-L-cysteine. O-Acetyl-L-serine + Thiosulfate <=> S-Sulfo-L-cysteine + Acetate (R03132, EC 2.5.1.144). Catalysed by S-sulfo-L-cysteine synthase (O-acetyl-L-serine-dependent): STMMW_24591.
- L-Histidinol => L-Histidine. L-Histidinol + 2 NAD+ + H2O <=> L-Histidine + 2 NADH + 2 H+ (R01158, EC 1.1.1.23). Catalysed by histidinol dehydrogenase: STMMW_21031.
- L-Leucine <=> 4-Methyl-2-oxopentanoate. L-Leucine + 2-Oxoglutarate <=> 4-Methyl-2-oxopentanoate + L-Glutamate (R01090, EC 2.6.1.42). Catalysed by branched-chain amino acid aminotransferase: STMMW_38781.

Modules complete in this genome:
- Valine/isoleucine biosynthesis, pyruvate => valine / 2-oxobutanoate => isoleucine (M00019)
- Serine biosynthesis, glycerate-3P => serine (M00020)
- Cysteine biosynthesis, serine => cysteine (M00021)
- Shikimate pathway, phosphoenolpyruvate + erythrose-4P => chorismate (M00022)
- Tryptophan biosynthesis, chorismate => tryptophan (M00023)
- Phenylalanine biosynthesis, chorismate => phenylpyruvate => phenylalanine (M00024)
- Tyrosine biosynthesis, chorismate => HPP => tyrosine (M00025)
- Histidine biosynthesis, PRPP => histidine (M00026)
- Ornithine biosynthesis, glutamate => ornithine (M00028)
- Formaldehyde assimilation, ribulose monophosphate pathway (M00345)
- Citrate cycle, first carbon oxidation, oxaloacetate => 2-oxoglutarate (M00010)
- Glycolysis, core module involving three-carbon compounds (M00002)
- PRPP biosynthesis, ribose-5P => PRPP (M00005)
- Pentose phosphate pathway, non-oxidative phase, fructose-6P => ribose-5P (M00007)
- Proline biosynthesis, glutamate => proline (M00015)
- Lysine biosynthesis, succinyl-DAP pathway, aspartate => lysine (M00016)
- Methionine biosynthesis, aspartate => homoserine => methionine (M00017)
- Threonine biosynthesis, aspartate => homoserine => threonine (M00018)
- Isoleucine biosynthesis, threonine => 2-oxobutanoate => isoleucine (M00570)
- Pentose phosphate pathway, archaea, fructose-6P => ribose-5P (M00580)
- Leucine biosynthesis, 2-oxoisovalerate => 2-oxoisocaproate (M00432)
- Arginine biosynthesis, ornithine => arginine (M00844)
